One subsystem of AGORA2 Enterococcus faecium E6012, a genome-scale metabolic model of Enterococcus faecium E6012, version 2.01: 4 reactions and 5 genes.

1. Erythrose 4-phosphate dehydrogenase, EC 1.2.1.72
   D-Erythrose 4-phosphate + H2O + NAD+ <=> 4-Phospho-D-erythronate + 2 H+ + NADH  (cytosol)
   Genes: 1138935.3.1158.peg or 1138935.3.513.peg

2. Erythronate 4-phosphate (4per) dehydrogenase, EC 1.1.1.290
   4-Phospho-D-erythronate + NAD+ <=> H+ + NADH + 2-Oxo-3-hydroxy-4-phosphobutanoate  (cytosol)
   Genes: 1138935.3.2032_4.peg or 1138935.3.2385_4.peg

3. Pyridoxine biosynthesis glutamine amidotransferase, EC 2.4.2.-
   Glyceraldehyde 3-phosphate + L-glutamine + D-ribulose 5-phosphate(2-) => L-glutamate + 3 H2O + H+ + phosphate + Pyridoxal 5-phosphate  (cytosol)

4. Pyridoxal Kinase, EC 2.7.1.35
   ATP + Pyridoxal => ADP + H+ + Pyridoxal 5-phosphate  (cytosol)
   Genes: 1138935.3.1051_12.peg

Subsystem: Vitamin B6 metabolism